Aminobenzoate degradation in Chromobacterium haemolyticum
Subsystem of 394935.39 (emmamglass/ProbioticsAndWomensHealth), a genome-scale metabolic model of Chromobacterium haemolyticum. It holds 12 reactions and 15 genes.
The model file names no subsystems; reactions are grouped by the subsystem or pathway that their identifiers have in BiGG, VMH, KEGG or MetaCyc, so a group may be only a fragment of its pathway.
The model names genes by KEGG entries, such as vei:Veis_0353. These are probably homologs, not this organism's own genes.

1. Acylamide aminohydrolase, EC 3.5.1.4
   Benzamide + H2O => Benzoate + NH3  (cytosol)
   Genes: vei:Veis_0353 or chae:CH06BL_25000 or lagg:B0E33_10030

2. Nitrile aminohydrolase, EC 3.5.5.1
   Cyanobenzene + 2 H2O <=> NH3 + Benzoate  (cytosol)
   Genes: pse:NH8B_1273

3. Nitrobenzene 1,2-Dioxygenase, EC 1.14.-.-
   Nitrobenzol + O2 + 2 H+ <=> Nitrite + Catechol  (cytosol)
   Genes: pter:C2L65_39085

4. Anthranilate,Nadh:Oxygen Oxidoreductase (1,2-Hydroxylating, Deaminating, Decarboxylating), EC 1.14.12.1
   Anthranilate + NADH + O2 + 3 H+ => NAD + CO2 + NH3 + Catechol  (cytosol)
   Genes: crz:D1345_11075 or chae:CH06BL_22710 or crz:D1345_11070

5. Anthranilate,Nadph:Oxygen Oxidoreductase (1,2-Hydroxylating, Deaminating, Decarboxylating), EC 1.14.12.1
   NADPH + O2 + 3 H+ + Anthranilate => NADP + CO2 + NH3 + Catechol  (cytosol)
   Genes: crz:D1345_11075 or chae:CH06BL_22710 or crz:D1345_11070

6. (S)-2-Hydroxy-2-Phenylacetate:Acceptor 2-Oxidoreductase, EC 1.1.99.31
   (S)-Mandelate + FMN <=> FMNH2 + Benzoylformate  (cytosol)
   Genes: bhm:D558_0941

7. Benzoylformate Carboxy-Lyase (Benzaldehyde-Forming), EC 4.1.1.7
   Benzoylformate + H+ => Benzaldehyde + CO2  (cytosol)
   Genes: crz:D1345_06205

8. Benzoyl phosphate phosphohydrolase, EC 3.6.1.7
   Benzoyl phosphate + H2O => Phosphate + H+ + Benzoate  (cytosol)
   Genes: pecq:AD017_30410

9. vanillin:NAD oxidoreductase, EC 1.2.1.67
   Vanillin + H2O + NAD <=> Vanillate + NADH + 2 H+  (cytosol)
   Genes: pstg:E8M01_18255 or phr:C6569_00880

10. 4-Hydroxybenzoate Carboxy-Lyase (Phenol-Forming), EC 4.1.1.61
   4-Hydroxybenzoate + H+ => Phenol + CO2  (cytosol)
   Genes: crz:D1345_04290

11. 4-Hydroxybenzoylformate carboxy-lyase, EC 4.1.1.7
   4-Hydroxybenzoylformate + H+ => p-Hydroxybenzaldehyde + CO2  (cytosol)
   Genes: crz:D1345_06205

12. rxn07541, EC 1.7.1.-
   o-Nitrobenzoate + 2 NADPH + 2 H+ <=> o-Hydroxylaminobenzoate + H2O + 2 NADP  (cytosol)
   Genes: ag:BAF56676